One subsystem of Path2Models BMID000000142830, a genome-scale metabolic model of Rickettsia prowazekii str. Breinl: 10 reactions and 9 genes.
The model assigns no subsystems; reactions are grouped by the KEGG pathway of their KEGG reaction, so a group may be only a fragment of its pathway. Arrows are two-way because the pipeline did not curate directions.

1. R05146, EC 2.3.1.-
   (KDO)2-(lauroyl)-lipid IVA + holo-[acyl-carrier protein] ⇌ a dodecanoyl-[acp] + (KDO)2-lipid IVA  (intracellular)
   Genes: H375_8030

2. CMP-3-deoxy-D-manno-oct-2-ulosonate:(KDO)-lipid IVA 3-deoxy-D-manno-oct-2-ulosonate transferase, EC 2.4.99.13
   H(+) + CMP + (KDO)2-lipid IVA ⇌ (KDO)-lipid IVA + CMP-3-deoxy-D-manno-octulosonate  (intracellular)
   Genes: H375_5420

3. CTP:3-deoxy-D-manno-octulosonate cytidylyltransferase, EC 2.7.7.38
   H(+) + diphosphate(3-) + CMP-3-deoxy-D-manno-octulosonate ⇌ CTP(3-) + 3-deoxy-D-manno-octulosonate  (intracellular)
   Genes: H375_2300

4. CMP-3-deoxy-D-manno-oct-2-ulosonate:lipid IVA 3-deoxy-D-manno-oct-2-ulosonate transferase, EC 2.4.99.12
   H(+) + (KDO)-lipid IVA + CMP ⇌ lipid IVA(4-) + CMP-3-deoxy-D-manno-octulosonate  (intracellular)
   Genes: H375_5420

5. ATP:2,3,2',3'-tetrakis(3-hydroxytetradecanoyl)-D-glucosaminyl-beta-D-1,6-glucosaminyl-alpha-phosphate 4-O'-phosphotransferase, EC 2.7.1.130
   H(+) + lipid IVA(4-) + ADP ⇌ lipid A disaccharide + ATP  (intracellular)
   Genes: H375_8020

6. UDP-2,3-bis(3-hydroxytetradecanoyl)glucosamine:2,3-bis-(3-hydroxytetradecanoyl)-alpha-D-glucosaminyl-1-phosphate 2,3-bis(3-hydroxytetradecanoyl)-glucosaminyltransferase, EC 2.4.1.182
   H(+) + lipid A disaccharide + UDP ⇌ UDP-2,3-bis(3-hydroxytetradecanoyl)-D-glucosamine(2-) + lipid X(2-)  (intracellular)
   Genes: H375_2920

7. (3R)-3-hydroxymyristoyl-[acyl-carrier protein]:UDP-3-O-[(3R)-3-hydroxymyristoyl]-alpha-D-glucosamine N-acetyltransferase, EC 2.3.1.191
   UDP-2,3-bis(3-hydroxytetradecanoyl)-D-glucosamine(2-) + holo-[acyl-carrier protein] ⇌ (3R)-3-Hydroxytetradecanoyl-[acyl-carrier protein] + UDP-3-O-[(3R)-3-hydroxytetradecanoyl]-D-glucosamine(1-)  (intracellular)
   Genes: H375_6220

8. (R)-3-Hydroxytetradecanoly-[acyl-carrier-protein]:UDP-N-acetyl-glucosamine 3-O-(3-hydroxytetradecanoyl)transferase, EC 2.3.1.129
   UDP-3-O-[(3R)-3-hydroxytetradecanoyl]-N-acetyl-alpha-D-glucosamine + holo-[acyl-carrier protein] ⇌ (3R)-3-Hydroxytetradecanoyl-[acyl-carrier protein] + UDP-N-acetyl-alpha-D-glucosamine(2-)  (intracellular)
   Genes: H375_6240

9. UDP-3-O-[(3R)-3-hydroxymyristoyl]-N-acetylglucosamine amidohydrolase, EC 3.5.1.108
   H2O + UDP-3-O-[(3R)-3-hydroxytetradecanoyl]-N-acetyl-alpha-D-glucosamine ⇌ UDP-3-O-[(3R)-3-hydroxytetradecanoyl]-D-glucosamine(1-) + acetate  (intracellular)
   Genes: H375_3630

10. phosphoenolpyruvate:D-arabinose-5-phosphate C-(1-carboxyvinyl)transferase (phosphate-hydrolysing, 2-carboxy-2-oxoethyl-forming), EC 2.5.1.55, 4.1.2.16
   D-arabinose 5-phosphate + H2O + phosphoenolpyruvate ⇌ 8-phosphonato-3-deoxy-D-manno-oct-2-ulosonate(3-) + phosphate  (intracellular)
   Genes: H375_5680

Genes: H375_2300, H375_8020, H375_2920, H375_8030, H375_5420, H375_5680, H375_6220, H375_3630, H375_6240

Subsystem: Lipopolysaccharide biosynthesis